output_orthofinder_from_HS (PaulineGHG/aucomana): L-arginine biosynthesis II (acetyl cycle)
Organism: an organism or community that the file does not name
8 reactions and 11 genes.

1. acetylornithine/succinyldiaminopimelate aminotransferase
   2-oxoglutarate + N-acetyl-L-ornithine <=> L-glutamate + N-acetyl-L-glutamate 5-semialdehyde  (cytosol)
   Genes: LF82_0119

2. N-acetyl-gamma-glutamyl-phosphate reductase
   N-acetyl-L-glutamate 5-semialdehyde + NADP+ + phosphate <=> H+ + N-acetylglutamyl-phosphate + NADPH  (cytosol)
   Genes: LF82_0118

3. acetylglutamate kinase
   N-acetyl-L-glutamate + ATP <=> N-acetylglutamyl-phosphate + ADP  (cytosol)
   Genes: LF82_0117

4. amino-acid N-acetyltransferase
   L-glutamate + acetyl-CoA <=> H+ + N-acetyl-L-glutamate + CoA  (cytosol)
   Genes: LF82_0116

5. carbamoyl-phosphate synthase
   2 ATP + hydrogencarbonate + L-glutamine + H2O => L-glutamate + carbamoyl phosphate + 2 ADP + phosphate + 2 H+  (cytosol)
   Genes: (LF82_0265) or (LF82_0266)

6. ornithine carbamoyltransferase
   L-ornithine + carbamoyl phosphate <=> H+ + L-citrulline + phosphate  (cytosol)
   Genes: LF82_715 and LF82_0123

7. argininosuccinate synthase
   L-aspartate + ATP + L-citrulline => H+ + L-arginino-succinate + diphosphate + AMP  (cytosol)
   Genes: LF82_0121

8. argininosuccinate lyase
   L-arginino-succinate <=> fumarate + L-arginine  (cytosol)
   Genes: (LF82_1239) or (LF82_0122)

Genes: LF82_0117, LF82_0119, LF82_1239, LF82_0122, LF82_0121, LF82_0265, LF82_0266, LF82_0118, LF82_0116, LF82_715, LF82_0123